AGORA2 Streptococcus agalactiae CCUG 49086: Pyrimidine synthesis
Organism: Streptococcus agalactiae CCUG 49086
22 reactions and 19 genes.

reaction | equation | compartment | EC | gene rule | PMID
Carbamoyl-Phosphate Synthase (Glutamine-Hydrolysing) | 2 ATP + L-glutamine + H2O + Bicarbonate => 2 ADP + Carbamoyl phosphate + L-glutamate + 2 H+ + phosphate | cytosol | 6.3.5.5 | 1105270.3.1865_4.peg or 1105270.3.1866_1.peg or 1105270.3.840_4.peg or 1105270.3.841_1.peg | -
aspartate carbamoyltransferase | L-aspartate + Carbamoyl phosphate => N-Carbamoyl-L-aspartate + H+ + phosphate | cytosol | 2.1.3.2 | 1105270.3.839_5.peg | -
Dihydroorotase | (S)-dihydroorotate + H2O <=> N-Carbamoyl-L-aspartate + H+ | cytosol | 3.5.2.3 | 1105270.3.838_6.peg | -
CTP Synthase (Glutamine) | ATP + L-glutamine + H2O + UTP => ADP + CTP + L-glutamate + 2 H+ + phosphate | cytosol | 6.3.4.2 | 1105270.3.1706_19.peg | -
Fumarate dependent DHORD | (S)-dihydroorotate + Fumarate => Orotate + Succinate | cytosol | 1.3.98.1 | 1105270.3.461_9.peg | -
Orotidine-5-phosphate pyrophosphate phosphoribosyltransferase | Orotate + 5-Phospho-alpha-D-ribose 1-diphosphate => Orotidine 5-phosphate + Diphosphate | cytosol | 2.4.2.10 | 1105270.3.837_13.peg | -
Orotidine-5-Phosphate Decarboxylase | H+ + Orotidine 5-phosphate => CO2 + UMP | cytosol | 4.1.1.23 | 1105270.3.836_14.peg | -
Uridine Kinase (ATP:Uridine) | ATP + Uridine => ADP + H+ + UMP | cytosol | 2.7.1.213, 2.7.1.48 | SAG0078_RS115655 or WP_001227819.1 | -
cytidine kinase (dCTP:Cytidine) | Cytidine + dCTP => CMP + dCDP + H+ | cytosol | 2.7.1.48 | SAG0078_RS115655 | -
cytidine kinase (dUTP:Cytidine) | Cytidine + dUTP => CMP + dUDP + H+ | cytosol | 2.7.1.48 | SAG0078_RS115655 | -
cytidine kinase (dATP:Cytidine) | Cytidine + dATP => CMP + dADP + H+ | cytosol | 2.7.1.48 | SAG0078_RS115655 | -
cytidine kinase (dGTP:Cytidine) | Cytidine + dGTP => CMP + dGDP + H+ | cytosol | 2.7.1.48 | SAG0078_RS115655 | -
cytidine kinase (dTTP:Cytidine) | Cytidine + dTTP => CMP + dTDP + H+ | cytosol | 2.7.1.48 | SAG0078_RS115655 | -
uridine kinase (GTP:Uridine) | GTP + Uridine => GDP + H+ + UMP | cytosol | 2.7.1.48 | SAG0078_RS115655 or WP_001227819.1 | -
uridine kinase (ITP:Uridine) | ITP(3-) + Uridine => H+ + IDP(3-) + UMP | cytosol | 2.7.1.48 | SAG0078_RS115655 or WP_001227819.1 | -
uridine kinase (UTP:Uridine) | Uridine + UTP => H+ + UDP + UMP | cytosol | 2.7.1.48 | SAG0078_RS115655 | -
uridine kinase (dCTP:Uridine) | dCTP + Uridine => dCDP + H+ + UMP | cytosol | 2.7.1.48 | SAG0078_RS115655 | -
uridine kinase (dUTP:Uridine) | dUTP + Uridine => dUDP + H+ + UMP | cytosol | 2.7.1.48 | SAG0078_RS115655 | -
uridine kinase (dATP:Uridine) | dATP + Uridine => dADP + H+ + UMP | cytosol | 2.7.1.48 | SAG0078_RS115655 | -
uridine kinase (dGTP:Uridine) | dGTP + Uridine => dGDP + H+ + UMP | cytosol | 2.7.1.48 | SAG0078_RS115655 | -
uridine kinase (dTTP:Uridine) | dTTP + Uridine => dTDP + H+ + UMP | cytosol | 2.7.1.48 | SAG0078_RS115655 | -
yUMP synthetase | alpha-D-Ribose 5-phosphate + uracil <=> H2O + Pseudouridine 5-phosphate | cytosol | 4.2.1.70 | (SAG0078_RS113000 and SAG0078_RS117015) or ((SAG0078_RS114680 or WP_001222207.1) and (SAG0078_RS115775 or SAG0078_RS120760) and unknown genes and SAG0078_RS112185 and unknown gene) | -